# Vancomycin resistance - Winmispira thermophila DSM 6578
KEGG pathway stq01502
Organism: Winmispira thermophila DSM 6578 (Prokaryotes > Bacteria > Spirochaetota > Winmispira)
The steps and any description are KEGG's general ones. This genome's genes are matched to them by orthology.
Class: Human Diseases > Drug resistance: antimicrobial

## Genes
Spith_0613: D-alanine--D-alanine ligase domain protein [K01921; EC 6.3.2.4]
Spith_1828: D-alanine--D-alanine ligase [K01921; EC 6.3.2.4]
Spith_0608: Alanine racemase [K01775; EC 5.1.1.1]
Spith_0919: UDP-N-acetylmuramoylalanyl-D-glutamyl-2,6-diamin opimelate/D-alanyl-D-alanyl ligase [K01929; EC 6.3.2.10]
Spith_0920: Phospho-N-acetylmuramoyl-pentapeptide-transferase [K01000; EC 2.7.8.13]
Spith_0562: UDP-N-acetylglucosamine--N-acetylmuramyl-(pentapeptide) pyrophosphoryl-undecaprenol N-acetylglucosamine transferase [K02563; EC 2.4.1.227]
Spith_1700: peptidase M15B and M15C DD-carboxypeptidase VanY/endolysin [K07260; EC 3.4.17.14]
